Pathway: Nitrogen cycle - Pseudonocardia sp. AL041005-10
KEGG pathway psea01310
Organism: Pseudonocardia sp. AL041005-10 (Prokaryotes > Bacteria > Actinomycetota > Pseudonocardia)
Projected from a reference pathway through KEGG orthologs, so not all of it need apply to this organism.
Class: Pathway map

Dissimilatory nitrate reduction, nitrate => ammonia (module M00530, partly present)
1) Nitrate => Nitrite. Nitrite + Acceptor + H2O <=> Nitrate + Reduced acceptor (R00798, EC 1.7.99.-). Catalysed by assimilatory nitrate reductase electron transfer subunit: WY02_21555.
2) Nitrite => Ammonia. Ammonia + 3 NAD+ + 2 H2O <=> Nitrite + 3 NADH + 3 H+ (R00787, EC 1.7.1.15). Catalysed by nitrite reductase (NADH) large subunit: WY02_21560; nitrite reductase (NADH) small subunit: WY02_21565.
